Pentose and glucuronate interconversions in an organism or community that the file does not name
Subsystem of SRR9206313.asm1 (Gibbons-Lab/2021_microbiome_course_data), a genome-scale metabolic model of an organism or community that the file does not name. It holds 3 reactions and 3 genes.
The model file names no subsystems; reactions are grouped by the subsystem or pathway that their identifiers have in BiGG, VMH, KEGG or MetaCyc, so a group may be only a fragment of its pathway.

reaction | equation | compartment | EC | gene rule | PMID
ABFA: Alpha-N-arabinofuranosidase | Alpha-L-Arabinan (3 subunits) + 2 H2O -> 3 L-Arabinose | extracellular space | - | k141_32_65 | -
ARABR: Arabinose reductase | L-Arabinose + H+ + Nicotinamide adenine dinucleotide phosphate - reduced -> L Arabinitol + Nicotinamide adenine dinucleotide phosphate | cytosol | 1.1.1.2, 1.1.1.21 | k141_47_128 | -
RBK_Dr: D-ribulokinase (D-ribulose) | ATP + D-Ribulose -> ADP + H+ + D-Ribulose 5-phosphate | cytosol | 2.7.1.16, 2.7.1.47 | k141_33_32 | -